One subsystem of Path2Models BMID000000142763, a genome-scale metabolic model of Thermoplasmatales archaeon BRNA1: 31 reactions and 40 genes.
The model assigns no subsystems; reactions are grouped by the KEGG pathway of their KEGG reaction, so a group may be only a fragment of its pathway. Arrows are two-way because the pipeline did not curate directions.

- UDP + ADP <-> ATP + UMP(2-) in the intracellular. ATP:UMP phosphotransferase (EC 2.7.4.14, 2.7.4.22, 2.7.4.25, 2.7.4.4), encoded by TALC_01301.
- H(+) + orotidine 5'-phosphate(3-) <-> CO(2) + UMP(2-) in the intracellular. orotidine-5'-phosphate carboxy-lyase (UMP-forming) (EC 4.1.1.23), encoded by TALC_01515.
- H(+) + diphosphate(3-) + UMP(2-) <-> UTP (3-) + H2O in the intracellular. Uridine triphosphate pyrophosphohydrolase (EC 3.1.3.31, 3.1.4.1, 3.6.1.19, 3.6.1.23, 3.6.1.8, 3.6.1.9), encoded by TALC_01364.
- diphosphate(3-) + A 3'-phosphopolynucleotide <-> UTP (3-) + A 3'-phosphopolynucleotide in the intracellular. UTP:RNA uridylyltransferase (EC 2.7.7.48, 2.7.7.52, 2.7.7.6), encoded by TALC_00168 or TALC_00324 or TALC_00429 or TALC_00503 or TALC_00504 or TALC_01147 or TALC_01379 or TALC_01428 or TALC_01519 or TALC_01520 or TALC_01521 or TALC_01522 or TALC_00191.
- A 3'-phosphopolynucleotide + CTP(3-) <-> diphosphate(3-) + A 3'-phosphopolynucleotide in the intracellular. CTP:RNA cytidylyltransferase (DNA-directed) (EC 2.7.7.48, 2.7.7.6), encoded by TALC_00168 or TALC_00324 or TALC_00429 or TALC_00503 or TALC_00504 or TALC_01147 or TALC_01379 or TALC_01428 or TALC_01519 or TALC_01520 or TALC_01521 or TALC_01522 or TALC_00191.
- orotate + 5-phosphoribosyl diphosphate <-> diphosphate(3-) + orotidine 5'-phosphate(3-) in the intracellular. Orotidine-5'-phosphate:diphosphate phospho-alpha-D-ribosyl-transferase (EC 2.4.2.10), encoded by TALC_00226.
- diphosphate(3-) + DNA <-> dCTP(3-) + DNA in the intracellular. Deoxycytidine triphosphate:DNA deoxynucleotidyltransferase (DNA-directed) (EC 2.7.7.7), encoded by TALC_00014 or TALC_00052 or TALC_00054 or TALC_00396 or TALC_00430 or TALC_00817 or TALC_01432.
- H(+) + ATP + dCDP <-> dCTP(3-) + ADP in the intracellular. ATP:dCDP phosphotransferase (EC 2.7.4.6), encoded by TALC_00115.
- H(+) + H2O + dCTP(3-) <-> NH4(+) + dUTP(3-) in the intracellular. dCTP aminohydrolase (EC 3.5.4.13, 3.5.4.14), encoded by TALC_01127.
- H(+) + ATP + dUDP <-> dUTP(3-) + ADP in the intracellular. ATP:dUDP phosphotransferase (EC 2.7.4.6), encoded by TALC_00115.
- H2O + dUTP(3-) <-> H(+) + diphosphate(3-) + dUMP in the intracellular. dUTP nucleotidohydrolase (EC 3.6.1.19, 3.6.1.23), encoded by TALC_01364.
- H(+) + (6R)-5,10-methylenetetrahydrofolate + dUMP + NADPH <-> dTMP + NADP(+) + (6S)-5,6,7,8-tetrahydrofolate in the intracellular. 5,10-methylenetetrahydrofolate,NADPH:dUMP C-methyltransferase (EC 2.1.1.148), encoded by TALC_01498.
- dTDP + ADP <-> dTMP + ATP in the intracellular. ATP:dTMP phosphotransferase (EC 2.7.4.12, 2.7.4.9), encoded by TALC_00143 or TALC_00763.
- H(+) + thioredoxin disulfide + NADPH <-> thioredoxin + NADP(+) in the intracellular. NADPH:oxidized-thioredoxin oxidoreductase (EC 1.6.4.5, 1.8.1.9), encoded by TALC_01069 or TALC_01528.
- thioredoxin + UDP <-> thioredoxin disulfide + H2O + dUDP in the intracellular. 2'-Deoxyuridine 5'-diphosphate:oxidized-thioredoxin 2'-oxidoreductase (EC 1.17.4.1), encoded by TALC_00972.
- dUDP + ADP <-> dUMP + ATP in the intracellular. ATP:dUMP phosphotransferase (EC 2.7.4.14, 2.7.4.22, 2.7.4.25, 2.7.4.4, 2.7.4.9, 2.7.4.-), encoded by TALC_00143 or TALC_00763.
- H(+) + H2O + dCMP(2-) <-> NH4(+) + dUMP in the intracellular. dCMP aminohydrolase (EC 3.5.4.12, 3.5.4.14), encoded by TALC_00003.
- H(+) + H2O + CTP(3-) <-> UTP (3-) + NH4(+) in the intracellular. CTP aminohydrolase (EC 3.5.4.13), encoded by TALC_01127.
- H(+) + UDP + ATP <-> UTP (3-) + ADP in the intracellular. ATP:UDP phosphotransferase (EC 2.7.4.6), encoded by TALC_00115.
- thioredoxin + CDP <-> thioredoxin disulfide + H2O + dCDP in the intracellular. 2'-Deoxycytidine diphosphate:oxidized-thioredoxin 2'-oxidoreductase (EC 1.17.4.1), encoded by TALC_00972.
- diphosphate(3-) + DNA <-> dTTP(3-) + DNA in the intracellular. deoxythymidine triphosphate:DNA deoxynucleotidyltransferase (DNA-directed) (EC 2.7.7.7), encoded by TALC_00014 or TALC_00052 or TALC_00054 or TALC_00396 or TALC_00430 or TALC_00817 or TALC_01432.
- H(+) + dTDP + ATP <-> dTTP(3-) + ADP in the intracellular. ATP:dTDP phosphotransferase (EC 2.7.4.6), encoded by TALC_00115.
- H2O + 2 ATP + L-glutamine zwitterion + bicarbonate <-> 2 H(+) + carbamoyl phosphate(2-) + 2 ADP + L-glutamate + phosphate in the intracellular. hydrogen-carbonate:L-glutamine amido-ligase (ADP-forming, carbamate-phosphorylating) (EC 6.3.5.5), encoded by TALC_00553 or TALC_00554.
- H(+) + N-carbamoyl-L-aspartate(2-) + phosphate <-> carbamoyl phosphate(2-) + L-aspartate(1-) in the intracellular. carbamoyl-phosphate:L-aspartate carbamoyltransferase (EC 2.1.3.2), encoded by TALC_01157 or TALC_01158.
- orotate + succinate(2-) <-> (S)-dihydroorotate + fumarate(2-) in the intracellular. (S)-dihydroorotate:fumarate oxidoreductase (EC 1.3.98.1), encoded by TALC_01017.
- H2O + (S)-dihydroorotate <-> H(+) + N-carbamoyl-L-aspartate(2-) in the intracellular. (S)-dihydroorotate amidohydrolase (EC 3.5.2.3), encoded by TALC_01269.
- orotate + a quinol <-> a quinone + (S)-dihydroorotate in the intracellular. (S)-dihydroorotate:quinone oxidoreductase (EC 1.3.5.2), encoded by TALC_01017.
- H(+) + NADH(2-) + orotate <-> (S)-dihydroorotate + NAD(+) in the intracellular. (S)-dihydroorotate:NAD+ oxidoreductase (EC 1.3.1.14, 1.3.3.2, 1.3.99.11), encoded by TALC_01017.
- H(+) + CDP + ATP <-> CTP(3-) + ADP in the intracellular. ATP:CDP phosphotransferase (EC 2.7.4.3, 2.7.4.6), encoded by TALC_00115.
- 2'-deoxyuridine + phosphate <-> uracil + 2-deoxy-alpha-D-ribose 1-phosphate(2-) in the intracellular. deoxyuridine:orthophosphate 2-deoxy-D-ribosyltransferase (EC 2.4.2.1, 2.4.2.2, 2.4.2.23, 2.4.2.4), encoded by TALC_00201.
- thymidine + phosphate <-> thymine + 2-deoxy-alpha-D-ribose 1-phosphate(2-) in the intracellular. thymidine:phosphate deoxy-alpha-D-ribosyltransferase (EC 2.4.2.2, 2.4.2.4), encoded by TALC_00201.

Subsystem: Pyrimidine metabolism